Arginine and proline metabolism in an organism or community that the file does not name
Subsystem of SRR9220240.asm1 (Gibbons-Lab/2021_microbiome_course_data), a genome-scale metabolic model of an organism or community that the file does not name. It holds 57 reactions and 55 genes.
The model file names no subsystems; reactions are grouped by the subsystem or pathway that their identifiers have in BiGG, VMH, KEGG or MetaCyc, so a group may be only a fragment of its pathway.

reaction | equation | compartment | EC | gene rule | PMID
Acetylornithine deacetylase | N2-Acetyl-L-ornithine + H2O → Acetate + Ornithine | cytosol | 3.5.1.14, 3.5.1.16 | k141_1285_91 or k141_345_164 | -
Ornithine carbamoyltransferase | Carbamoyl phosphate + Ornithine ⇌ L-Citrulline + H+ + Phosphate | cytosol | 2.1.3.3 | k141_943_129 | -
Argininosuccinate synthase | L-Aspartate + ATP + L-Citrulline → AMP + N(omega)-(L-Arginino)succinate + H+ + Diphosphate | cytosol | 6.3.4.5 | k141_1285_94 or k141_1856_95 | -
Argininosuccinate lyase | N(omega)-(L-Arginino)succinate ⇌ L-Arginine + Fumarate | cytosol | 4.3.2.1 | k141_1285_94 or k141_1856_95 | -
Arginine decarboxylase | L-Arginine + H+ → Agmatine + CO2 | cytosol | 4.1.1.19 | k141_1250_305 or k141_934_114 | -
Agmatinase | Agmatine + H2O → Putrescine + Urea | cytosol | 3.5.3.11 | k141_1250_303 | -
Putrescine Transaminase | 2-Oxoglutarate + Putrescine → 4-Aminobutanal + L-Glutamate | cytosol | 2.6.1.29, 2.6.1.82 | k141_1250_460 or k141_1250_7 | -
Aminobutyraldehyde dehydrogenase | 4-Aminobutanal + H2O + NAD+ → 4-Aminobutanoate + 2 H+ + NADH | cytosol | 1.2.1.-, 1.2.1.19, 1.2.1.3 | k141_1864_22 or k141_345_138 or k141_409_104 or k141_728_40 | -
4-aminobutyrate transaminase | 4-Aminobutanoate + 2-Oxoglutarate → L-Glutamate + Succinic semialdehyde | cytosol | 2.6.1.19 | k141_1250_7 or k141_345_140 or k141_505_221 | -
N-acetylglutamate synthase | Acetyl-CoA + L-Glutamate → N-Acetyl-L-glutamate + CoA + H+ | cytosol | 2.3.1.1 | k141_1250_161 or k141_1864_16 | -
Acetylglutamate kinase | N-Acetyl-L-glutamate + ATP → N-Acetyl-L-glutamyl 5-phosphate + ADP | cytosol | 2.7.2.8 | k141_1285_93 | -
N-acetyl-g-glutamyl-phosphate reductase | N-Acetyl-L-glutamate 5-semialdehyde + NADP+ + Phosphate ⇌ N-Acetyl-L-glutamyl 5-phosphate + H+ + NADPH | cytosol | 1.2.1.38 | k141_1285_92 | -
Acetylornithine transaminase | N2-Acetyl-L-ornithine + 2-Oxoglutarate ⇌ N-Acetyl-L-glutamate 5-semialdehyde + L-Glutamate | cytosol | 2.6.1.11 | k141_1250_460 or k141_1250_7 or k141_345_140 or k141_505_221 or k141_929_174 | -
N-acetylornithine deacetylase | N-Acetyl-L-glutamate 5-semialdehyde + H2O → Acetate + L-Glutamate 5-semialdehyde | cytosol | - | k141_1285_91 | -
Ornithine transaminase | 2-Oxoglutarate + Ornithine ⇌ L-Glutamate 5-semialdehyde + L-Glutamate | cytosol | 2.6.1.13 | k141_1250_460 or k141_505_221 or k141_929_174 | -
Glutamate 5-kinase | ATP + L-Glutamate → ADP + L-Glutamate 5-phosphate | cytosol | 2.7.2.11 | k141_1331_10 or k141_1331_11 | -
Glutamate-5-semialdehyde dehydrogenase | L-Glutamate 5-phosphate + H+ + NADPH → L-Glutamate 5-semialdehyde + NADP+ + Phosphate | cytosol | 1.2.1.41 | k141_1331_10 | -
Glutamate 5 semialdehyde dehydrogenase | L-Glutamate 5-phosphate + H+ + NADH → L-Glutamate 5-semialdehyde + NAD+ + Phosphate | cytosol | 1.2.1.41 | k141_1331_10 | -
2-keto-4-methylthiobutyrate transamination | 2-keto-4-methylthiobutyrate + L-Glutamate → 2-Oxoglutarate + L-Methionine | cytosol | 2.6.1.5, 2.6.1.57 | k141_934_48 | -
L erythro 4 Hydroxyglutamate2 oxoglutarate aminotransferase | 2-Oxoglutarate + L erythro 4 Hydroxyglutamate → 4 Hydroxy 2 oxoglutarate + L-Glutamate | cytosol | 2.6.1.23 | k141_1183_93 or k141_1497_61 or k141_1864_27 or k141_505_347 or k141_934_48 | -
Succinylornithine transaminase | 2-Oxoglutarate + N2-Succinyl-L-ornithine → L-Glutamate + N2-Succinyl-L-glutamate 5-semialdehyde | cytosol | 2.6.1.81 | k141_505_221 or k141_929_174 | -
Succinylglutamic semialdehyde dehydrogenase | H2O + NAD+ + N2-Succinyl-L-glutamate 5-semialdehyde → 2 H+ + NADH + N2-Succinyl-L-glutamate | cytosol | 1.2.1.71 | k141_505_223 | -
Succinylglutamate desuccinylase | H2O + N2-Succinyl-L-glutamate → L-Glutamate + Succinate | cytosol | 3.5.1.96 | k141_505_225 | -
Succinate-semialdehyde dehydrogenase (NAD) | H2O + NAD+ + Succinic semialdehyde → 2 H+ + NADH + Succinate | cytosol | 1.2.1.16, 1.2.1.24 | k141_1250_507 or k141_1250_6 or k141_345_74 or k141_540_22 | -
Succinate-semialdehyde dehydrogenase (NADP) | H2O + NADP+ + Succinic semialdehyde → 2 H+ + NADPH + Succinate | cytosol | 1.2.1.16, 1.2.1.79 | k141_1250_6 or k141_1918_1 or k141_345_74 or k141_540_22 | -
Spermidine synthase | S-Adenosylmethioninamine + Putrescine → 5-Methylthioadenosine + H+ + Spermidine | cytosol | 2.5.1.16 | k141_1278_144 | -
Methylthioadenosine nucleosidase | 5-Methylthioadenosine + H2O → 5-Methylthio-D-ribose + Adenine | cytosol | 3.2.2.16, 3.2.2.9 | k141_1278_182 | -
5-methylthioribose kinase | 5-Methylthio-D-ribose + ATP → 5-Methylthio-5-deoxy-D-ribose 1-phosphate + ADP + H+ | cytosol | 2.7.1.100 | - | -
5-methylthioribose-1-phosphate isomerase | 5-Methylthio-5-deoxy-D-ribose 1-phosphate ⇌ 5-Methylthio-5-deoxy-D-ribulose 1-phosphate | cytosol | 5.3.1.23 | - | -
5-Methylthio-5-deoxy-D-ribulose 1-phosphate dehydratase | 5-Methylthio-5-deoxy-D-ribulose 1-phosphate → 2,3-diketo-5-methylthio-1-phosphopentane + H2O | cytosol | 4.2.1.109 | - | -
Glutathionylspermidine synthetase | ATP + Reduced glutathione + Spermidine → ADP + Glutathionylspermidine + H+ + Phosphate | cytosol | 6.3.1.8, 6.3.1.9 | k141_1250_381 | -
Glutathionylspermidine amidase | Glutathionylspermidine + H2O → Reduced glutathione + Spermidine | cytosol | 3.5.1.-, 3.5.1.78 | k141_1250_381 | -
Arginine racemase | L-Arginine ⇌ D-Arginine | cytosol | - | k141_934_47 | -
Arginine succinyltransferase | L-Arginine + Succinyl-CoA → CoA + H+ + N2-Succinyl-L-arginine | cytosol | 2.3.1.109 | k141_505_222 | -
Succinylarginine dihydrolase | 2 H2O + 2 H+ + N2-Succinyl-L-arginine → CO2 + 2 Ammonium + N2-Succinyl-L-ornithine | cytosol | 3.5.3.23 | k141_505_224 | -
Ornithine carbamoyltransferase  catabolic | L-Citrulline + H+ + Phosphate → Carbamoyl phosphate + Ornithine | cytosol | - | k141_943_129 | -
Ornithine Decarboxylase | H+ + Ornithine → CO2 + Putrescine | cytosol | 4.1.1.17 | k141_1250_182 or k141_1250_333 | -
Adenosylmethionine decarboxylase | S-Adenosyl-L-methionine + H+ → S-Adenosylmethioninamine + CO2 | cytosol | 4.1.1.50 | k141_1278_143 | -
Aminopeptidase (pro-gly) | H2O + L-Prolinylglycine → Glycine + L-Proline | cytosol | - | k141_1331_16 or k141_1497_65 or k141_2010_129 or k141_943_123 | -
Proline dehydrogenase | FAD + L-Proline → 1-Pyrroline-5-carboxylate + FADH2 + H+ | cytosol | 1.5.-.-, 1.5.99.8 | k141_412_10 | -
1-pyrroline-5-carboxylate dehydrogenase | 1-Pyrroline-5-carboxylate + 2 H2O + NAD+ → L-Glutamate + H+ + NADH | cytosol | 1.2.1.88, 1.5.1.12 | k141_412_10 | -
Pyrroline-5-carboxylate reductase | 1-Pyrroline-5-carboxylate + 2 H+ + NADPH → NADP+ + L-Proline | cytosol | 1.5.1.2 | k141_2020_162 | -
Proline dehydrogenase (q8) | L-Proline + Ubiquinone-8 → 1-Pyrroline-5-carboxylate + H+ + Ubiquinol-8 | cytosol | - | k141_412_10 | -
Pyrroline-5-carboxylate reductase(nadh) | 1-Pyrroline-5-carboxylate + 2 H+ + NADH → NAD+ + L-Proline | cytosol | 1.5.1.2, 1.5.99.8 | k141_2020_162 | -
PROR | L-Proline ⇌ D-Proline + H+ | cytosol | - | k141_1194_3 | -
Arginine decarboxylase | L-Arginine + H+ → Agmatine + CO2 | periplasm | 4.1.1.19 | k141_1250_305 | -
Carbamoyl-phosphate synthase (glutamine-hydrolysing) | 2 ATP + L-Glutamine + H2O + Bicarbonate → 2 ADP + Carbamoyl phosphate + L-Glutamate + 2 H+ + Phosphate | cytosol | 6.3.5.5 | k141_1278_59 or k141_1278_60 or k141_943_135 or (k141_1278_59 and k141_1278_60) | -
Oxoarginine decarboxylase | 2-Oxoarginine + H+ → CO2 + 4-Guanidinobutanal | cytosol | 4.1.1.75 | k141_820_2 | -
4 Guanidinobutanoate | 4-Guanidinobutanal + H2O + NAD+ → 4 Guanidinobutanoate + 2 H+ + NADH | cytosol | 1.2.1.54 | k141_345_138 | -
4-Guanidinobutanoate amidinohydrolase | 4 Guanidinobutanoate + H2O → 4-Aminobutanoate + Urea | cytosol | 3.5.3.7 | k141_1250_303 | -
L hydroxyproline reductase  NAD | L 1 Pyrroline 3 hydroxy 5 carboxylate + 2 H+ + NADH → Trans 4 Hydroxy L proline + NAD+ | cytosol | 1.5.1.12, 1.5.1.2 | k141_2020_162 | -
L hydroxyproline reductase  NADP | L 1 Pyrroline 3 hydroxy 5 carboxylate + 2 H+ + NADPH ⇌ Trans 4 Hydroxy L proline + NADP+ | cytosol | 1.5.1.12, 1.5.1.2 | k141_2020_162 | -
Trans-4-Hydroxy-L-proline:NAD+ 5-oxidoreductase Arginine and proline metabolism EC:1.5.1.2 | Trans 4 Hydroxy L proline + NAD+ ⇌ L 1 Pyrroline 3 hydroxy 5 carboxylate + 2 H+ + NADH | cytosol | 1.5.1.12, 1.5.1.2 | k141_412_10 | -
L-1-pyrroline-3-hydroxy-5-carboxylate dehydrogenase | L 1 Pyrroline 3 hydroxy 5 carboxylate + 2 H2O + NAD+ → L erythro 4 Hydroxyglutamate + H+ + NADH | cytosol | 1.2.1.88, 1.5.1.12 | k141_412_10 | -
PY5CCR | L 1 Pyrroline 3 hydroxy 5 carboxylate + NADH + 2 H+ → Trans 4 Hydroxy L proline + NAD+ | cytosol | - | k141_2020_162 | -
PY5CCR2 | L 1 Pyrroline 3 hydroxy 5 carboxylate + NADPH + 2 H+ → Trans 4 Hydroxy L proline + NADP+ | cytosol | - | k141_2020_162 | -
PY5CDHE | L 1 Pyrroline 3 hydroxy 5 carboxylate + 2 H2O + NADP+ → L erythro 4 Hydroxyglutamate + H+ + NADPH | cytosol | - | k141_412_10 | -

Genes: k141_1250_7, k141_345_140, k141_505_221, k141_1864_22, k141_345_138, k141_409_104, k141_728_40, k141_1285_93, k141_1250_161, k141_1864_16, k141_1285_91, k141_345_164, k141_1250_460, k141_929_174, k141_1278_143, k141_1250_303, k141_1285_92, k141_1331_16, k141_1497_65, k141_2010_129, k141_943_123, k141_1250_305, k141_934_114, k141_934_47, k141_1285_94, k141_1856_95, k141_505_222, k141_1278_59, k141_1278_60, k141_943_135, k141_1183_93, k141_1497_61, k141_1864_27, k141_505_347, k141_934_48, k141_1331_10, k141_1331_11, k141_1250_381, k141_2020_162, k141_412_10, k141_1278_182, k141_820_2, k141_943_129, k141_1250_182, k141_1250_333, k141_1194_3, k141_505_224, k141_505_225, k141_505_223, k141_1278_144, k141_1250_507, k141_1250_6, k141_345_74, k141_540_22, k141_1918_1